filtered-Reactions.tbl (DriesClose/Validation-PaRMMoSaHN): NADH to cytochrome bd oxidase electron transfer I
Organism: an organism or community that the file does not name
15 reactions and 6 genes.

- H+ + NADH + Menaquinone 7 -> NAD + mql7 in the cytosol. quinone reductase (EC 7.1.1.2, 1.6.5.3), encoded by MAHDIM_00650 or MAHDIM_02340.
- H+ + NADH + Q -> NAD + QH2 in the cytosol. NADH:ubiquinone oxidoreductase (EC 7.1.1.2, 1.6.5.3), encoded by MAHDIM_02340 or MAHDIM_04855 or MAHDIM_04860.
- 2 H+ [cytosol] + 0.5 O2 [cytosol] + Ubiquinol-8 [cytosol] -> H2O [cytosol] + 2 H+ [extracellular space] + Ubiquinone-8 [cytosol]. cytochrome oxidase bd (ubiquinol-8: 2 protons) (periplasm) (EC 7.1.1.7, 1.10.3.14), encoded by MAHDIM_04280 and MAHDIM_04285.
- 5 H+ [cytosol] + NADH [cytosol] + Ubiquinone-8 [cytosol] <-> NAD [cytosol] + 4 H+ [extracellular space] + Ubiquinol-8 [cytosol]. NADH dehydrogenase (ubiquinone-8 & 3 protons) (periplasm) (EC 7.1.1.2, 1.6.5.3), encoded by MAHDIM_02340.
- H+ + NADH + Ubiquinone-8 -> NAD + Ubiquinol-8 in the cytosol. dihydronicotinamide adenine dinucleotide-coenzyme Q reductase (EC 7.1.1.2, 1.6.5.3), encoded by MAHDIM_02340.
- H+ + NADH + Ubiquinone-6 -> NAD + Ubiquinol-6 in the cytosol. Complex I dehydrogenase (EC 7.1.1.2, 1.6.5.3), encoded by MAHDIM_02340.
- 4 H+ [cytosol] + O2 [cytosol] + 2 Ubiquinol-8 [cytosol] -> 2 H2O [cytosol] + 4 H+ [extracellular space] + 2 Ubiquinone-8 [cytosol]. ubiquinol oxidase (EC 7.1.1.7, 1.10.3.14), encoded by MAHDIM_04280 and MAHDIM_04285.
- 5 H+ [cytosol] + NADH [cytosol] + Menaquinone 7 [cytosol] -> NAD [cytosol] + 4 H+ [extracellular space] + mql7 [cytosol]. NADH dehydrogenase (menaquinone-7 & 4 protons) (EC 7.1.1.2, 1.6.5.3), encoded by MAHDIM_02340.
- 5 H+ [cytosol] + NADH [cytosol] + methylmenaquinone 7 [cytosol] <-> NAD [cytosol] + 4 H+ [extracellular space] + methymenaquinol 7 [cytosol]. NADH dehydrogenase (methylmenaquinone-7 & 4 protons) (EC 7.1.1.2, 1.6.5.3), encoded by MAHDIM_02340.
- H+ + NADH + Menaquinone 8 -> NAD + Menaquinol 8 in the cytosol. NADH dehydrogenase (menaquinone-8 & 0 protons) (EC 7.1.1.2, 1.6.5.3), encoded by MAHDIM_02340.
- NAD [cytosol] + 3 H+ [extracellular space] + Menaquinol 8 [cytosol] -> 4 H+ [cytosol] + NADH [cytosol] + Menaquinone 8 [cytosol]. NADH dehydrogenase (menaquinone-8 & 3 protons) (periplasm) (EC 7.1.1.2, 1.6.5.3), encoded by MAHDIM_02340.
- 3 H+ [cytosol] + NADH [cytosol] + Menaquinone 8 [cytosol] -> NAD [cytosol] + 2 H+ [extracellular space] + Menaquinol 8 [cytosol]. NADH dehydrogenase (menaquinone-8 & 2 protons) (EC 7.1.1.2, 1.6.5.3), encoded by MAHDIM_02340.
- NAD [cytosol] + 3 H+ [extracellular space] + 2-Demethylmenaquinol 8 [cytosol] -> 4 H+ [cytosol] + NADH [cytosol] + 2-Demethylmenaquinone 8 [cytosol]. NADH dehydrogenase (demethylmenaquinone-8 & 3 protons) (periplasm) (EC 7.1.1.2, 1.6.5.3), encoded by MAHDIM_02340.
- H+ + NADH + 2-Demethylmenaquinone 8 -> NAD + 2-Demethylmenaquinol 8 in the cytosol. quinone reductase (EC 7.1.1.2, 1.6.5.3), encoded by MAHDIM_00650 or MAHDIM_02340.
- 3.8 H+ [cytosol] + NADH [cytosol] + 2-Demethylmenaquinone 8 [cytosol] -> NAD [cytosol] + 2.8 H+ [extracellular space] + 2-Demethylmenaquinol 8 [cytosol]. NADH dehydrogenase (demethylmenaquinone-8 & 2.8 protons) (EC 7.1.1.2, 1.6.5.3), encoded by MAHDIM_02340.

Genes: MAHDIM_00650, MAHDIM_02340, MAHDIM_04855, MAHDIM_04860, MAHDIM_04280, MAHDIM_04285